Path2Models BMID000000140439: N-Glycan biosynthesis
Organism: Weeksella virosa (strain ATCC 43766 / DSM 16922 / JCM 21250 / NBRC 16016 / NCTC 11634 / CL345/78)
1 reaction and 1 gene.
The model assigns no subsystems; reactions are grouped by the KEGG pathway of their KEGG reaction, so a group may be only a fragment of its pathway. Arrows are two-way because the pipeline did not curate directions.

1. GDPmannose:dolichyl-phosphate O-beta-D-mannosyltransferase, EC 2.4.1.83
   H(+) + GDP-alpha-D-mannose + Dolichyl phosphate <=> Dolichyl phosphate D-mannose + GDP(2-)  (intracellular)
   Genes: Weevi_1275
   KEGG R01009